formylTHF biosynthesis II in an organism or community that the file does not name
Subsystem of Oxford Tomato Core Model (nadinetoepfer/mmon-gcm), a genome-scale metabolic model of an organism or community that the file does not name. It holds 12 reactions.

reaction | equation | compartment | EC | gene rule | PMID
HOMOCYSMETB12_RXN_p: HOMOCYSMETB12-RXN:5-methyltetrahydrofolate--homocysteine S-methyltransferase | 5-METHYL-THF + HOMO-CYS → Tetrahydrofolate + L-Methionine | plastid | 2.1.1.13 | - | -
FORMATETHFLIG_RXN_p: FORMATETHFLIG-RXN:Formate--tetrahydrofolate ligase | Formate [plastid] + 0.1 aATP [plastid] + Tetrahydrofolate [plastid] + 0.9 ATP [plastid] + 0.4 H+ [plastid] → 0.8 ADP [plastid] + 0.2 aADP [plastid] + 10-FORMYL-THF [plastid] + 0.3 aPi [cytoplasm] + 0.7 Pi [cytoplasm] | several | 6.3.4.3 | - | -
GLYOHMETRANS_RXN_p: GLYOHMETRANS-RXN:NIL | L-Serine + Tetrahydrofolate ⇌ H2O + METHYLENE-THF + Glycine | plastid | 2.1.2.1 | - | -
HOMOCYSMETB12_RXN_c: HOMOCYSMETB12-RXN:5-methyltetrahydrofolate--homocysteine S-methyltransferase | HOMO-CYS + 5-METHYL-THF → L-Methionine + Tetrahydrofolate | cytoplasm | 2.1.1.13 | - | -
GLYOHMETRANS_RXN_c: GLYOHMETRANS-RXN:NIL | Tetrahydrofolate + L-Serine ⇌ H2O + METHYLENE-THF + Glycine | cytoplasm | 2.1.2.1 | - | -
1.5.1.20_RXN_c: 1.5.1.20-RXN:Methylenetetrahydrofolate reductase (NADPH) | NADH + METHYLENE-THF + H+ → 5-METHYL-THF + NAD | cytoplasm | 1.5.1.20 | - | -
METHYLENETHFDEHYDROG_NADP_RXN_c: METHYLENETHFDEHYDROG-NADP-RXN:Methylenetetrahydrofolate dehydrogenase (NADP+) | NADP + METHYLENE-THF → NADPH + 5-10-METHENYL-THF | cytoplasm | 1.5.1.5 | - | -
METHENYLTHFCYCLOHYDRO_RXN_c: METHENYLTHFCYCLOHYDRO-RXN:Methenyltetrahydrofolate cyclohydrolase | H2O + 5-10-METHENYL-THF → 10-FORMYL-THF + H+ | cytoplasm | 3.5.4.9 | - | -
DIHYDROFOLATEREDUCT_RXN_m: DIHYDROFOLATEREDUCT-RXN:Dihydrofolate reductase | NADPH + H+ + Dihydrofolate → Tetrahydrofolate + NADP | mitochondrion | 1.5.1.3 | - | -
GLYOHMETRANS_RXN_m: GLYOHMETRANS-RXN:NIL | Tetrahydrofolate + L-Serine ⇌ Glycine + H2O + METHYLENE-THF | mitochondrion | 2.1.2.1 | - | -
GCVMULTI_RXN_m: GCVMULTI-RXN:NIL | NAD + Tetrahydrofolate + Glycine → CARBON-DIOXIDE + NH3 + NADH + METHYLENE-THF | mitochondrion | - | - | -
THYMIDYLATESYN_RXN_m: THYMIDYLATESYN-RXN:Thymidylate synthase | METHYLENE-THF + dUMP → dTMP + Dihydrofolate | mitochondrion | 2.1.1.45 | - | -